Lipopolysaccharide biosynthesis in [Clostridium] clostridioforme 90B1
Subsystem of 999409.3 (emmamglass/ProbioticsAndWomensHealth), a genome-scale metabolic model of [Clostridium] clostridioforme 90B1. It holds 10 reactions and 9 genes.
The model file names no subsystems; reactions are grouped by the subsystem or pathway that their identifiers have in BiGG, VMH, KEGG or MetaCyc, so a group may be only a fragment of its pathway.
Gene identifiers with a prefix, such as lacy:A4V08_12905, appear to be sequence matches in KEGG and can belong to other species.

reaction | equation | compartment | EC | gene rule | PMID
rxn03919_c: D-Glycero-Beta-D-Manno-Heptose 1,7-Bisphosphate 7-Phosphohydrolase | D-Glycero-D-manno-heptose1-7-bisphosphate + H2O ⇌ D-Glycero-D-manno-heptose1-phosphate + Phosphate | cytosol | 3.1.3.82 | lacy:A4V08_12905 | -
rxn03159_c: Udp-2,3-Bis(3-Hydroxytetradecanoyl)Glucosamine:2,3-Bis-(3-Hydroxytetradecanoyl)-Alpha-D-Glucosaminyl-1-Phosphate 2,3-Bis(3-Hydroxytetradecanoyl)-Glucosaminyltransferase | UDP-2,3-bis(3-hydroxytetradecanoyl)glucosamine + Lipid X ⇌ Lipid A disaccharide + UDP | cytosol | 2.4.1.182 | bacc:BRDCF_p905 | -
rxn13947_c: sedoheptulose 7-phosphate isomerase | Sedoheptulose7-phosphate ⇌ D-Glycero-D-manno-heptose7-phosphate | cytosol | 5.3.1.28 | cbol:CGC65_23565 or lacy:A4V08_12900 | -
rxn16611_c: D-glycero-alpha-D-manno-heptose 7-phosphate aldose-ketose-isomerase | Sedoheptulose7-phosphate ⇌ (5R)-5-[(1R)-1-hydroxy-2-(phosphonatooxy)ethyl]-alpha-D-lyxopyranose | cytosol | 5.3.1.28 | cbol:CGC65_23565 or lacy:A4V08_12900 | -
rxn16612_c: ATP:D-glycero-alpha-D-manno-heptose 7-phosphate 1-phosphotransferase | (5R)-5-[(1R)-1-hydroxy-2-(phosphonatooxy)ethyl]-alpha-D-lyxopyranose + ATP ⇌ (5R)-5-[(1R)-1-hydroxy-2-(phosphonatooxy)ethyl]-1-O-phosphonato-alpha-D-lyxopyranose + ADP + H+ | cytosol | 2.7.1.168 | cbol:CGC65_03665 | -
rxn16613_c: D-Glycero-Alpha-D-Manno-Heptose 1,7-Bisphosphate 7-Phosphohydrolase | H2O + (5R)-5-[(1R)-1-hydroxy-2-(phosphonatooxy)ethyl]-1-O-phosphonato-alpha-D-lyxopyranose ⇌ 1-O-phosphonato-D-glycero-alpha-D-manno-heptopyranose + Phosphate | cytosol | 3.1.3.83 | lacy:A4V08_12905 | -
rxn16614_c: Gtp:D-Glycero-Alpha-D-Manno-Heptose 1-Phosphate Guanylyltransferase | GTP + 1-O-phosphonato-D-glycero-alpha-D-manno-heptopyranose ⇌ GDP-D-alpha-D-heptose + PPi | cytosol | 2.7.7.71 | csh:Closa_3799 | -
rxn06848_c: Endotoxin Synthesis (myristoyl transferase) | kdo2-lipid a + ACP ⇌ Lauroyl-KDO2-lipid IV(A) + Myristoyl-ACP | cytosol | 2.3.1.- | btrh:F543_17070 | -
rxn32076_c: 3-Deoxy-Manno-Octulosonate-8-Phosphatase | 3-Deoxy-D-manno-octulosonate8-phosphate + H2O → Phosphate + KDO | cytosol | 3.1.3.45 | era:ERE_05920 | -
rxn02405_c: CTP:3-deoxy-D-manno-octulosonate cytidylyltransferase | KDO + CTP → CMP-KDO + PPi + H+ | cytosol | 2.7.7.38 | lyj:FKV23_08795 | -

Genes: lyj:FKV23_08795, cbol:CGC65_03665, lacy:A4V08_12905, bacc:BRDCF_p905, csh:Closa_3799, cbol:CGC65_23565, lacy:A4V08_12900, btrh:F543_17070, era:ERE_05920